Propanoate metabolism in Clostridium botulinum CDC_1436
Subsystem of 1408283.5 (emmamglass/PATHGENN), a genome-scale metabolic model of Clostridium botulinum CDC_1436. It holds 9 reactions and 16 genes.
The model file names no subsystems; reactions are grouped by the subsystem or pathway that their identifiers have in BiGG, VMH, KEGG or MetaCyc, so a group may be only a fragment of its pathway.
The model names genes by KEGG entries, such as cby:CLM_3218. These are probably homologs, not this organism's own genes.

reaction | equation | compartment | EC | gene rule | PMID
Acetoacetyl-CoA:acetate CoA-transferase | Acetate + Acetoacetyl-CoA <-> Acetyl-CoA + Acetoacetate | cytosol | 2.8.3.-, 2.8.3.8 | cby:CLM_3218 or cbb:CLD_1722 | -
Lactoyl-CoA hydro-lyase | Lactoyl-CoA <-> Acrylyl-CoA + H2O | cytosol | 4.2.1.54 | cpro:CPRO_08380 or fnf:BSQ88_08505 or cbn:CbC4_1682 | -
ATP:propanoate phosphotransferase | Propionate + ATP <-> ADP + Propionyl phosphate | cytosol | 2.7.2.1, 2.7.2.15 | cbi:CLJ_B2684 | -
PTAALT-RXN | Propionyl-CoA + Phosphate <-> Propionyl phosphate + CoA | cytosol | 2.3.1.-, 2.3.1.222, 2.3.1.8 | cbi:CLJ_B2685 or cdrk:B9W14_22515 or rtg:NCTC13098_06494 | -
2-Hydroxybutyrate:NAD+ oxidoreductase | 2-Hydroxybutyrate + NAD <-> NADH + H+ + 2-Oxobutyrate | cytosol | 1.1.1.27 | acg:AWM71_04715 or cbi:CLJ_B1617 | -
2-Oxobutanoate formate lyase | CoA + 2-Oxobutyrate <-> Formate + Propionyl-CoA | cytosol | 2.3.1.-, 2.3.1.54 | cbi:CLJ_B3488 or cno:NT01CX_1220 or cbn:CbC4_2142 | -
Propionyladenylate:Coa Propionyltransferase | CoA + Propionyladenylate <-> AMP + H+ + Propionyl-CoA | cytosol | 6.2.1.1, 6.2.1.17 | rch:RUM_09930 | -
Propane-1,3-diol:NAD+ 1-oxidoreductase | Propanal + NADH + H+ <-> Optal + NAD | cytosol | 1.1.1.1, 1.1.1.202 | cld:CLSPO_c21380 | -
ATP:propanoate adenyltransferase | ATP + Propionate -> Propionyladenylate + PPi | cytosol | 6.2.1.1, 6.2.1.17 | rch:RUM_09930 | -